One subsystem of Path2Models BMID000000141330, a genome-scale metabolic model of Aromatoleum aromaticum (strain EbN1): 24 reactions and 26 genes.
The model assigns no subsystems; reactions are grouped by the KEGG pathway of their KEGG reaction, so a group may be only a fragment of its pathway. Arrows are two-way because the pipeline did not curate directions.

- H(+) + 2-methoxy-6-(all-trans-octaprenyl)phenol + S-adenosyl-L-homocysteine <=> S-adenosyl-L-methionine + 3-(all-trans-octaprenyl)benzene-1,2-diol in the intracellular. S-adenosyl-L-methionine:3-(all-trans-octaprenyl)benzene-1,2-diol 2-O-methyltransferase (EC 2.1.1.222, 2.1.1.64), encoded by ebA914 or MetaCyc_GJTA_504_MONOMER.
- 3-(all-trans-octaprenyl)benzene-1,2-diol + H2O + NADP(+) <=> H(+) + 2-octaprenylphenol + dioxygen + NADPH in the intracellular. R04987 (EC 1.14.13.-), encoded by ebA3613 or MetaCyc_GJTA_2059_MONOMER.
- H(+) + 4-hydroxy-3-octaprenylbenzoate <=> CO(2) + 2-octaprenylphenol in the intracellular. 3-octaprenyl-4-hydroxybenzoate carboxy-lyase (EC 4.1.1.-), encoded by ebA2286 or ebA3133 or ebA5680 or p2A109 or p2A113 or p2A133 or p2A138 or MetaCyc_GJTA_1280_MONOMER or MetaCyc_GJTA_3274_MONOMER.
- H(+) + 4-Hydroxy-3-polyprenylbenzoate <=> CO(2) + 2-Polyprenylphenol in the intracellular. 4-hydroxy-3-polyprenylbenzoate carboxy-lyase (EC 4.1.1.-), encoded by ebA2286 or ebA3133 or ebA5680 or p2A109 or p2A113 or p2A133 or p2A138.
- H2O + NADP(+) + 2-Polyprenyl-6-hydroxyphenol <=> H(+) + dioxygen + 2-Polyprenylphenol + NADPH in the intracellular. 2-polyprenylphenol,NADPH:oxygen oxidoreductase (6-hydroxylating), encoded by ebA3613.
- H2O + NADP(+) + 2-Polyprenyl-3-methyl-5-hydroxy-6-methoxy-1,4-benzoquinone <=> H(+) + dioxygen + NADPH + 2-Polyprenyl-3-methyl-6-methoxy-1,4-benzoquinone in the intracellular. R08775 (EC 1.14.13.-), encoded by ebA942.
- S-adenosyl-L-homocysteine + 2-Polyprenyl-3-methyl-6-methoxy-1,4-benzoquinone <=> S-adenosyl-L-methionine + 2-Polyprenyl-6-methoxy-1,4-benzoquinone in the intracellular. R08774 (EC 2.1.1.201), encoded by ebA3016.
- H2O + 2-Polyprenyl-6-methoxy-1,4-benzoquinone <=> dioxygen + 2-Polyprenyl-6-methoxyphenol in the intracellular. R08773 (EC 1.14.13.-), encoded by ebA1148.
- H(+) + S-adenosyl-L-homocysteine + 2-Polyprenyl-6-methoxyphenol <=> S-adenosyl-L-methionine + 2-Polyprenyl-6-hydroxyphenol in the intracellular. S-adenosyl-L-methionine:3-polyprenylcatechol 1-O-methyltransferase (EC 2.1.1.222), encoded by ebA914.
- S-adenosyl-L-homocysteine + Ubiquinone <=> S-adenosyl-L-methionine + 2-Polyprenyl-3-methyl-5-hydroxy-6-methoxy-1,4-benzoquinone in the intracellular. R08781 (EC 2.1.1.114, 2.1.1.64), encoded by ebA914.
- H(+) + S-adenosyl-L-homocysteine + Ubiquinone-8 <=> S-adenosyl-L-methionine + 5-hydroxy-6-methoxy-3-methyl-2-octaprenyl-1,4-benzoquinone in the intracellular. R05614 (EC 2.1.1.64), encoded by ebA914.
- H(+) + Phylloquinone + S-adenosyl-L-homocysteine <=> S-adenosyl-L-methionine + demethylphylloquinone in the intracellular. R06859 (EC 2.1.1.163), encoded by ebA3016.
- 1,4-dihydroxy-2-naphthoate + Phytyl diphosphate <=> diphosphate(3-) + CO(2) + demethylphylloquinone in the intracellular. R06858 (EC 2.5.1.-), encoded by ebA3963.
- 1,4-dihydroxy-2-naphthoate + all-trans-Octaprenyl diphosphate <=> diphosphate(3-) + CO(2) + 2-Demethylmenaquinone in the intracellular. all-trans-polyprenyl diphosphate:1,4-dihydroxy-2-naphthoate polyprenyltransferase (EC 2.5.1.74), encoded by ebA3963.
- H(+) + S-adenosyl-L-homocysteine + Menaquinone <=> S-adenosyl-L-methionine + 2-Demethylmenaquinone in the intracellular. S-adenosyl-L-methione:demethylmenaquinone methyltransferase (EC 2.1.1.163), encoded by ebA3016.
- H(+) + S-adenosyl-L-homocysteine + 2-Octaprenyl-3-methyl-6-methoxy-1,4-benzoquinone <=> S-adenosyl-L-methionine + 6-methoxy-2-octaprenyl-1,4-benzoquinone in the intracellular. methyltransferase (EC 2.1.1.163, 2.1.1.201), encoded by ebA3016.
- 2-methoxy-6-(all-trans-octaprenyl)phenol + dioxygen + NADPH <=> 6-methoxy-2-octaprenyl-1,4-benzoquinone + H2O + NADP(+) in the intracellular. R04989 (EC 1.14.13.-), encoded by ebA1148.
- H(+) + H2O + NADP(+) + 2-Hexaprenyl-3-methyl-5-hydroxy-6-methoxy-1,4-benzoquinone <=> H(+) + dioxygen + NADPH + 2-Hexaprenyl-3-methyl-6-methoxy-1,4-benzoquinone in the intracellular. R04984 (EC 1.14.13.-), encoded by ebA942.
- CO(2) + homogentisate <=> 3-(4-hydroxyphenyl)pyruvate + dioxygen in the intracellular. 4-Hydroxyphenylpyruvate:oxygen oxidoreductase (hydroxylating,decarboxylating) (EC 1.13.11.27), no gene assigned.
- 2-oxoglutarate + L-tyrosine zwitterion <=> 3-(4-hydroxyphenyl)pyruvate + L-glutamate in the intracellular. L-tyrosine:2-oxoglutarate aminotransferase (EC 2.6.1.1, 2.6.1.5, 2.6.1.57, 2.6.1.9), encoded by ebA1297 or ebA5437 or ebA596 or MetaCyc_GJTA_311_MONOMER or MetaCyc_GJTA_3134_MONOMER.
- H(+) + diphosphate(3-) + 4-Hydroxy-3-polyprenylbenzoate <=> 4-hydroxybenzoate + all-trans-Polyprenyl diphosphate in the intracellular. Polyisopentenylpyrolinate:4-hydroxybenzoate nonaprenyltransferase (EC 2.5.1.-, 2.5.1.39), encoded by ebA2294.
- 4-hydroxybenzoate + pyruvate <=> chorismate(2-) in the intracellular. chorismate pyruvate-lyase (4-hydroxybenzoate-forming) (EC 4.1.3.40), encoded by ebA2295.
- 4-hydroxybenzoate + all-trans-Octaprenyl diphosphate <=> diphosphate(3-) + 4-hydroxy-3-octaprenylbenzoate in the intracellular. all-trans-octaprenyl-diphosphate:4-hydroxybenzoate 3-octaprenyltransferase (EC 2.5.1.-, 2.5.1.39), encoded by ebA2294 or MetaCyc_GJTA_1286_MONOMER.
- diphosphate(3-) + AMP + 4-coumaroyl-CoA <=> CoA + ATP + trans-4-coumarate in the intracellular. 4-Coumarate:CoA ligase (AMP-forming) (EC 6.2.1.12), encoded by MetaCyc_GJTA_3062_MONOMER.

Subsystem: Ubiquinone and other terpenoid-quinone biosynthesis